Gut microbiome atlas model msp_0501: Glycerophospholipid metabolism
Organism: Megasphaera elsdenii (metagenomic species pangenome msp_0501)
7 reactions.
The model file names no subsystems; reactions are grouped by the subsystem or pathway that their identifiers have in BiGG, VMH, KEGG or MetaCyc, so a group may be only a fragment of its pathway.

- H2O + Glycerophosphocholine → Glycerol-3-phosphate + Choline in the cytosol. sn-Glycero-3-phosphocholine glycerophosphohydrolase (EC 3.1.4.2, 3.1.4.46), no gene assigned.
- FAD + Glycerol-3-phosphate ⇌ Glycerone-phosphate + FADH2 in the cytosol. sn-Glycerol-3-phosphate:(acceptor) 2-oxidoreductase (EC 1.1.99.5), no gene assigned.
- NADH + H+ + Glycerone-phosphate → NAD + Glycerol-3-phosphate in the cytosol. sn-Glycerol-3-phosphate:NAD+ 2-oxidoreductase (EC 1.1.1.8, 1.1.1.94, 1.1.1.261), no gene assigned.
- H2O + Glycerophosphoethanolamine → Glycerol-3-phosphate + Aminoethanol in the cytosol. sn-Glycero-3-phosphoethanolamine glycerophosphohydrolase (EC 3.1.4.2, 3.1.4.46), no gene assigned.
- CTP + 1,2-diacyl-sn-glycerol 3-phosphate ⇌ PPi + CDP-diacylglycerol in the cytosol. CTP:phosphatidate cytidyltransferase (EC 2.7.7.41), no gene assigned.
- H2O + Phosphatidylglycerophosphate → Phosphate + H+ + Phosphatidylglycerol in the cytosol. Phosphatidylglycerophosphate phosphohydrolase (EC 3.1.3.27), no gene assigned.
- H+ + ps_BS → CO2 + Phosphatidylethanolamine in the cytosol. Phsophatidyl-L-serine carboxy-lyase (EC 4.1.1.65), no gene assigned.